Probable phospholipid-transporting ATPase VD (gene ATP10D, UniProt Q9P241, HMDBP01239, locus 4p12); also called ATPase class V type 10D (part 11 of 22)

Organism: Homo sapiens

Associated metabolites
PC(DiMe(13,5)/20:4(5Z,8Z,11Z,14Z)-OH(20)); PC(DiMe(13,5)/20:4(6E,8Z,11Z,13E)-2OH(5S,15S)); PC(DiMe(13,5)/20:4(6E,8Z,11Z,14Z)+=O(5)); PC(DiMe(13,5)/20:4(6E,8Z,11Z,14Z)-OH(5S)); PC(DiMe(13,5)/20:4(6Z,8E,10E,14Z)-2OH(5S,12R)); PC(DiMe(13,5)/20:4(7E,9E,11Z,13E)-3OH(5S,6R,15S)); PC(DiMe(13,5)/20:4(8Z,11Z,14Z,17Z)-2OH(5S,6R)); PC(DiMe(13,5)/20:5(5Z,8Z,10E,14Z,17Z)-OH(12)); PC(DiMe(13,5)/20:5(5Z,8Z,11Z,14Z,16E)-OH(18)); PC(DiMe(13,5)/20:5(5Z,8Z,11Z,14Z,16E)-OH(18R)); PC(DiMe(13,5)/20:5(6E,8Z,11Z,14Z,17Z)-OH(5)); PC(DiMe(13,5)/20:5(7Z,9Z,11E,13E,17Z)-3OH(5,6,15)); PC(DiMe(13,5)/22:5(4Z,7Z,10Z,13Z,19Z)-O(16,17)); PC(DiMe(13,5)/22:6(4Z,7Z,10Z,12E,16Z,19Z)-OH(14)); PC(DiMe(13,5)/22:6(4Z,7Z,10Z,13E,15E,19Z)-OH(17)); PC(DiMe(13,5)/22:6(4Z,7Z,11E,13Z,15E,19Z)-2OH(10S,17)); PC(DiMe(13,5)/22:6(4Z,8Z,10Z,13Z,16Z,19Z)-OH(7)); PC(DiMe(13,5)/22:6(5Z,7Z,10Z,13Z,16Z,19Z)-OH(4)); PC(DiMe(13,5)/22:6(5Z,8E,10Z,13Z,15E,19Z)-2OH(7S, 17S)); PC(DiMe(13,5)/5-iso PGF2VI); PC(DiMe(13,5)/6 keto-PGF1alpha); PC(DiMe(13,5)/DiMe(11,3)); PC(DiMe(13,5)/DiMe(11,5)); PC(DiMe(13,5)/DiMe(13,5)); PC(DiMe(13,5)/DiMe(9,3)); PC(DiMe(13,5)/DiMe(9,5)); PC(DiMe(13,5)/LTE4); PC(DiMe(13,5)/MonoMe(11,3)); PC(DiMe(13,5)/MonoMe(11,5)); PC(DiMe(13,5)/MonoMe(13,5)); PC(DiMe(13,5)/MonoMe(9,5)); PC(DiMe(13,5)/PGD1); PC(DiMe(13,5)/PGD2); PC(DiMe(13,5)/PGE1); PC(DiMe(13,5)/PGE2); PC(DiMe(13,5)/PGF1alpha); PC(DiMe(13,5)/PGF2alpha); PC(DiMe(13,5)/PGJ2); PC(DiMe(13,5)/TXB2); PC(DiMe(9,3)/18:1(12Z)-2OH(9,10)); PC(DiMe(9,3)/18:1(12Z)-O(9S,10R)); PC(DiMe(9,3)/18:1(9Z)-O(12,13)); PC(DiMe(9,3)/18:2(10E,12Z)+=O(9)); PC(DiMe(9,3)/18:2(9Z,11E)+=O(13)); PC(DiMe(9,3)/18:3(10,12,15)-OH(9)); PC(DiMe(9,3)/18:3(9,11,15)-OH(13)); PC(DiMe(9,3)/20:3(5Z,11Z,14Z)-O(8,9)); PC(DiMe(9,3)/20:3(5Z,8Z,11Z)-O(14R,15S)); PC(DiMe(9,3)/20:3(5Z,8Z,14Z)-O(11S,12R)); PC(DiMe(9,3)/20:3(6,8,11)-OH(5)); PC(DiMe(9,3)/20:3(8Z,11Z,14Z)-2OH(5,6)); PC(DiMe(9,3)/20:3(8Z,11Z,14Z)-O(5,6)); PC(DiMe(9,3)/20:4(5E,8Z,12Z,14Z)-OH(11R)); PC(DiMe(9,3)/20:4(5Z,7E,11Z,14Z)-OH(9)); PC(DiMe(9,3)/20:4(5Z,8Z,10E,14Z)-OH(12S)); PC(DiMe(9,3)/20:4(5Z,8Z,11Z,13E)+=O(15)); PC(DiMe(9,3)/20:4(5Z,8Z,11Z,13E)-OH(15S)); PC(DiMe(9,3)/20:4(5Z,8Z,11Z,14Z)-OH(16R)); PC(DiMe(9,3)/20:4(5Z,8Z,11Z,14Z)-OH(17)); PC(DiMe(9,3)/20:4(5Z,8Z,11Z,14Z)-OH(18R)); PC(DiMe(9,3)/20:4(5Z,8Z,11Z,14Z)-OH(19S)); PC(DiMe(9,3)/20:4(5Z,8Z,11Z,14Z)-OH(20)); PC(DiMe(9,3)/20:4(6E,8Z,11Z,13E)-2OH(5S,15S)); PC(DiMe(9,3)/20:4(6E,8Z,11Z,14Z)+=O(5)); PC(DiMe(9,3)/20:4(6E,8Z,11Z,14Z)-OH(5S)); PC(DiMe(9,3)/20:4(6Z,8E,10E,14Z)-2OH(5S,12R)); PC(DiMe(9,3)/20:4(7E,9E,11Z,13E)-3OH(5S,6R,15S)); PC(DiMe(9,3)/20:4(8Z,11Z,14Z,17Z)-2OH(5S,6R)); PC(DiMe(9,3)/20:5(5Z,8Z,10E,14Z,17Z)-OH(12)); PC(DiMe(9,3)/20:5(5Z,8Z,11Z,14Z,16E)-OH(18)); PC(DiMe(9,3)/20:5(5Z,8Z,11Z,14Z,16E)-OH(18R)); PC(DiMe(9,3)/20:5(6E,8Z,11Z,14Z,17Z)-OH(5)); PC(DiMe(9,3)/20:5(7Z,9Z,11E,13E,17Z)-3OH(5,6,15)); PC(DiMe(9,3)/22:5(4Z,7Z,10Z,13Z,19Z)-O(16,17)); PC(DiMe(9,3)/22:6(4Z,7Z,10Z,12E,16Z,19Z)-OH(14)); PC(DiMe(9,3)/22:6(4Z,7Z,10Z,13E,15E,19Z)-OH(17)); PC(DiMe(9,3)/22:6(4Z,7Z,11E,13Z,15E,19Z)-2OH(10S,17)); PC(DiMe(9,3)/22:6(4Z,8Z,10Z,13Z,16Z,19Z)-OH(7)); PC(DiMe(9,3)/22:6(5Z,7Z,10Z,13Z,16Z,19Z)-OH(4)); PC(DiMe(9,3)/22:6(5Z,8E,10Z,13Z,15E,19Z)-2OH(7S, 17S)); PC(DiMe(9,3)/5-iso PGF2VI); PC(DiMe(9,3)/6 keto-PGF1alpha); PC(DiMe(9,3)/DiMe(11,3)); PC(DiMe(9,3)/DiMe(11,5)); PC(DiMe(9,3)/DiMe(13,5)); PC(DiMe(9,3)/DiMe(9,3)); PC(DiMe(9,3)/DiMe(9,5)); PC(DiMe(9,3)/LTE4); PC(DiMe(9,3)/MonoMe(11,3)); PC(DiMe(9,3)/MonoMe(11,5)); PC(DiMe(9,3)/MonoMe(13,5)); PC(DiMe(9,3)/MonoMe(9,5)); PC(DiMe(9,3)/PGD1); PC(DiMe(9,3)/PGD2); PC(DiMe(9,3)/PGE1); PC(DiMe(9,3)/PGE2); PC(DiMe(9,3)/PGF1alpha); PC(DiMe(9,3)/PGF2alpha); PC(DiMe(9,3)/PGJ2); PC(DiMe(9,3)/TXB2); PC(DiMe(9,5)/18:1(12Z)-2OH(9,10)); PC(DiMe(9,5)/18:1(12Z)-O(9S,10R)); PC(DiMe(9,5)/18:1(9Z)-O(12,13)); PC(DiMe(9,5)/18:2(10E,12Z)+=O(9)); PC(DiMe(9,5)/18:2(9Z,11E)+=O(13)); PC(DiMe(9,5)/18:3(10,12,15)-OH(9)); PC(DiMe(9,5)/18:3(9,11,15)-OH(13)); PC(DiMe(9,5)/20:3(5Z,11Z,14Z)-O(8,9)); PC(DiMe(9,5)/20:3(5Z,8Z,11Z)-O(14R,15S)); PC(DiMe(9,5)/20:3(5Z,8Z,14Z)-O(11S,12R)); PC(DiMe(9,5)/20:3(6,8,11)-OH(5)); PC(DiMe(9,5)/20:3(8Z,11Z,14Z)-2OH(5,6)); PC(DiMe(9,5)/20:3(8Z,11Z,14Z)-O(5,6)); PC(DiMe(9,5)/20:4(5E,8Z,12Z,14Z)-OH(11R)); PC(DiMe(9,5)/20:4(5Z,7E,11Z,14Z)-OH(9)); PC(DiMe(9,5)/20:4(5Z,8Z,10E,14Z)-OH(12S)); PC(DiMe(9,5)/20:4(5Z,8Z,11Z,13E)+=O(15)); PC(DiMe(9,5)/20:4(5Z,8Z,11Z,13E)-OH(15S)); PC(DiMe(9,5)/20:4(5Z,8Z,11Z,14Z)-OH(16R)); PC(DiMe(9,5)/20:4(5Z,8Z,11Z,14Z)-OH(17)); PC(DiMe(9,5)/20:4(5Z,8Z,11Z,14Z)-OH(18R)); PC(DiMe(9,5)/20:4(5Z,8Z,11Z,14Z)-OH(19S)); PC(DiMe(9,5)/20:4(5Z,8Z,11Z,14Z)-OH(20)); PC(DiMe(9,5)/20:4(6E,8Z,11Z,13E)-2OH(5S,15S)); PC(DiMe(9,5)/20:4(6E,8Z,11Z,14Z)+=O(5)); PC(DiMe(9,5)/20:4(6E,8Z,11Z,14Z)-OH(5S)); PC(DiMe(9,5)/20:4(6Z,8E,10E,14Z)-2OH(5S,12R)); PC(DiMe(9,5)/20:4(7E,9E,11Z,13E)-3OH(5S,6R,15S)); PC(DiMe(9,5)/20:4(8Z,11Z,14Z,17Z)-2OH(5S,6R)); PC(DiMe(9,5)/20:5(5Z,8Z,10E,14Z,17Z)-OH(12)); PC(DiMe(9,5)/20:5(5Z,8Z,11Z,14Z,16E)-OH(18)); PC(DiMe(9,5)/20:5(5Z,8Z,11Z,14Z,16E)-OH(18R)); PC(DiMe(9,5)/20:5(6E,8Z,11Z,14Z,17Z)-OH(5)); PC(DiMe(9,5)/20:5(7Z,9Z,11E,13E,17Z)-3OH(5,6,15)); PC(DiMe(9,5)/22:5(4Z,7Z,10Z,13Z,19Z)-O(16,17)); PC(DiMe(9,5)/22:6(4Z,7Z,10Z,12E,16Z,19Z)-OH(14)); PC(DiMe(9,5)/22:6(4Z,7Z,10Z,13E,15E,19Z)-OH(17)); PC(DiMe(9,5)/22:6(4Z,7Z,11E,13Z,15E,19Z)-2OH(10S,17)); PC(DiMe(9,5)/22:6(4Z,8Z,10Z,13Z,16Z,19Z)-OH(7)); PC(DiMe(9,5)/22:6(5Z,7Z,10Z,13Z,16Z,19Z)-OH(4)); PC(DiMe(9,5)/22:6(5Z,8E,10Z,13Z,15E,19Z)-2OH(7S, 17S)); PC(DiMe(9,5)/5-iso PGF2VI); PC(DiMe(9,5)/6 keto-PGF1alpha); PC(DiMe(9,5)/DiMe(11,3)); PC(DiMe(9,5)/DiMe(11,5)); PC(DiMe(9,5)/DiMe(13,5)); PC(DiMe(9,5)/DiMe(9,3)); PC(DiMe(9,5)/DiMe(9,5)); PC(DiMe(9,5)/LTE4); PC(DiMe(9,5)/MonoMe(11,3)); PC(DiMe(9,5)/MonoMe(11,5)); PC(DiMe(9,5)/MonoMe(13,5)); PC(DiMe(9,5)/MonoMe(9,5)); PC(DiMe(9,5)/PGD1); PC(DiMe(9,5)/PGD2); PC(DiMe(9,5)/PGE1); PC(DiMe(9,5)/PGE2); PC(DiMe(9,5)/PGF1alpha); PC(DiMe(9,5)/PGF2alpha); PC(DiMe(9,5)/PGJ2); PC(DiMe(9,5)/TXB2); PC(LTE4/14:0); PC(LTE4/14:1(9Z)); PC(LTE4/15:0); PC(LTE4/16:0); PC(LTE4/16:1(9Z)); PC(LTE4/17:0); PC(LTE4/18:0); PC(LTE4/18:1(11Z)); PC(LTE4/18:1(9Z)); PC(LTE4/18:2(9Z,12Z)); PC(LTE4/18:3(6Z,9Z,12Z)); PC(LTE4/18:3(9Z,12Z,15Z)); PC(LTE4/18:4(6Z,9Z,12Z,15Z)); PC(LTE4/20:0); PC(LTE4/20:1(11Z)); PC(LTE4/20:2(11Z,14Z)); PC(LTE4/20:3(5Z,8Z,11Z)); PC(LTE4/20:3(8Z,11Z,14Z)); PC(LTE4/20:4(5Z,8Z,11Z,14Z)); PC(LTE4/20:4(8Z,11Z,14Z,17Z)); PC(LTE4/20:5(5Z,8Z,11Z,14Z,17Z)); PC(LTE4/22:0); PC(LTE4/22:1(13Z)); PC(LTE4/22:2(13Z,16Z)); PC(LTE4/22:3(10Z,13Z,16Z)); PC(LTE4/22:4(7Z,10Z,13Z,16Z)); PC(LTE4/22:5(4Z,7Z,10Z,13Z,16Z)); PC(LTE4/22:5(7Z,10Z,13Z,16Z,19Z)); PC(LTE4/22:6(4Z,7Z,10Z,13Z,16Z,19Z)); PC(LTE4/24:0); PC(LTE4/24:1(15Z)); PC(LTE4/2:0); PC(LTE4/DiMe(11,3)); PC(LTE4/DiMe(11,5)); PC(LTE4/DiMe(13,5)); PC(LTE4/DiMe(9,3)); PC(LTE4/DiMe(9,5)); PC(LTE4/P-16:0); PC(LTE4/P-18:0); PC(LTE4/P-18:1(11Z)); PC(LTE4/P-18:1(9Z)); PC(MonoMe(11,3)/DiMe(11,3)); PC(MonoMe(11,3)/DiMe(11,5)); PC(MonoMe(11,3)/DiMe(13,5)); PC(MonoMe(11,3)/DiMe(9,3)); PC(MonoMe(11,3)/DiMe(9,5)); PC(MonoMe(11,3)/MonoMe(11,3)); PC(MonoMe(11,3)/MonoMe(11,5)); PC(MonoMe(11,3)/MonoMe(13,5)); PC(MonoMe(11,3)/MonoMe(9,5)); PC(MonoMe(11,5)/DiMe(11,3)); PC(MonoMe(11,5)/DiMe(11,5)); PC(MonoMe(11,5)/DiMe(13,5)); PC(MonoMe(11,5)/DiMe(9,3)); PC(MonoMe(11,5)/DiMe(9,5)); PC(MonoMe(11,5)/MonoMe(11,3)); PC(MonoMe(11,5)/MonoMe(11,5)); PC(MonoMe(11,5)/MonoMe(13,5)); PC(MonoMe(11,5)/MonoMe(9,5)); PC(MonoMe(13,5)/DiMe(11,3)); PC(MonoMe(13,5)/DiMe(11,5)); PC(MonoMe(13,5)/DiMe(13,5)); PC(MonoMe(13,5)/DiMe(9,3)); PC(MonoMe(13,5)/DiMe(9,5)); PC(MonoMe(13,5)/MonoMe(11,3)); PC(MonoMe(13,5)/MonoMe(11,5)); PC(MonoMe(13,5)/MonoMe(13,5)); PC(MonoMe(13,5)/MonoMe(9,5)); PC(MonoMe(9,5)/DiMe(11,3)); PC(MonoMe(9,5)/DiMe(11,5)); PC(MonoMe(9,5)/DiMe(13,5)); PC(MonoMe(9,5)/DiMe(9,3)); PC(MonoMe(9,5)/DiMe(9,5)); PC(MonoMe(9,5)/MonoMe(11,3)); PC(MonoMe(9,5)/MonoMe(11,5)); PC(MonoMe(9,5)/MonoMe(13,5)); PC(MonoMe(9,5)/MonoMe(9,5)); PC(O-16:0/20:3(8Z,11Z,14Z)); PC(O-16:0/20:5(5Z,8Z,11Z,14Z,17Z)); PC(P-16:0/18:1(12Z)-2OH(9,10)); PC(P-16:0/18:1(12Z)-O(9S,10R)); PC(P-16:0/18:1(9Z)-O(12,13)); PC(P-16:0/18:2(10E,12Z)+=O(9)); PC(P-16:0/18:2(9Z,11E)+=O(13)); PC(P-16:0/18:3(10,12,15)-OH(9)); PC(P-16:0/18:3(9,11,15)-OH(13)); PC(P-16:0/20:3(5Z,11Z,14Z)-O(8,9)); PC(P-16:0/20:3(5Z,8Z,11Z)-O(14R,15S)); PC(P-16:0/20:3(5Z,8Z,14Z)-O(11S,12R)); PC(P-16:0/20:3(6,8,11)-OH(5)); PC(P-16:0/20:3(8Z,11Z,14Z)-2OH(5,6)); PC(P-16:0/20:3(8Z,11Z,14Z)-O(5,6)); PC(P-16:0/20:4(5E,8Z,12Z,14Z)-OH(11R)); PC(P-16:0/20:4(5Z,7E,11Z,14Z)-OH(9)); PC(P-16:0/20:4(5Z,8Z,10E,14Z)-OH(12S)); PC(P-16:0/20:4(5Z,8Z,11Z,13E)+=O(15)); PC(P-16:0/20:4(5Z,8Z,11Z,13E)-OH(15S)); PC(P-16:0/20:4(5Z,8Z,11Z,14Z)-OH(16R)); PC(P-16:0/20:4(5Z,8Z,11Z,14Z)-OH(17)); PC(P-16:0/20:4(5Z,8Z,11Z,14Z)-OH(18R)); PC(P-16:0/20:4(5Z,8Z,11Z,14Z)-OH(19S)); PC(P-16:0/20:4(5Z,8Z,11Z,14Z)-OH(20)); PC(P-16:0/20:4(6E,8Z,11Z,13E)-2OH(5S,15S)); PC(P-16:0/20:4(6E,8Z,11Z,14Z)+=O(5)); PC(P-16:0/20:4(6E,8Z,11Z,14Z)-OH(5S)); PC(P-16:0/20:4(6Z,8E,10E,14Z)-2OH(5S,12R)); PC(P-16:0/20:4(7E,9E,11Z,13E)-3OH(5S,6R,15S)); PC(P-16:0/20:4(8Z,11Z,14Z,17Z)-2OH(5S,6R)); PC(P-16:0/20:5(5Z,8Z,10E,14Z,17Z)-OH(12)); PC(P-16:0/20:5(5Z,8Z,11Z,14Z,16E)-OH(18)); PC(P-16:0/20:5(5Z,8Z,11Z,14Z,16E)-OH(18R)); PC(P-16:0/20:5(6E,8Z,11Z,14Z,17Z)-OH(5)); PC(P-16:0/20:5(7Z,9Z,11E,13E,17Z)-3OH(5,6,15)); PC(P-16:0/22:5(4Z,7Z,10Z,13Z,19Z)-O(16,17)); PC(P-16:0/22:6(4Z,7Z,10Z,12E,16Z,19Z)-OH(14)); PC(P-16:0/22:6(4Z,7Z,10Z,13E,15E,19Z)-OH(17)); PC(P-16:0/22:6(4Z,7Z,11E,13Z,15E,19Z)-2OH(10S,17)); PC(P-16:0/22:6(4Z,8Z,10Z,13Z,16Z,19Z)-OH(7)); PC(P-16:0/22:6(5Z,7Z,10Z,13Z,16Z,19Z)-OH(4)); PC(P-16:0/22:6(5Z,8E,10Z,13Z,15E,19Z)-2OH(7S, 17S)); PC(P-16:0/5-iso PGF2VI); PC(P-16:0/6 keto-PGF1alpha); PC(P-16:0/LTE4); PC(P-16:0/PGD1); PC(P-16:0/PGD2); PC(P-16:0/PGE1); PC(P-16:0/PGE2); PC(P-16:0/PGF1alpha); PC(P-16:0/PGF2alpha); PC(P-16:0/PGJ2); PC(P-16:0/TXB2); PC(P-18:0/18:1(12Z)-2OH(9,10)); PC(P-18:0/18:1(12Z)-O(9S,10R)); PC(P-18:0/18:1(9Z)-O(12,13)); PC(P-18:0/18:2(10E,12Z)+=O(9)); PC(P-18:0/18:2(9Z,11E)+=O(13)); PC(P-18:0/18:3(10,12,15)-OH(9)); PC(P-18:0/18:3(9,11,15)-OH(13)); PC(P-18:0/20:3(5Z,11Z,14Z)-O(8,9)); PC(P-18:0/20:3(5Z,8Z,11Z)-O(14R,15S)); PC(P-18:0/20:3(5Z,8Z,14Z)-O(11S,12R)); PC(P-18:0/20:3(6,8,11)-OH(5)); PC(P-18:0/20:3(8Z,11Z,14Z)-2OH(5,6)); PC(P-18:0/20:3(8Z,11Z,14Z)-O(5,6)); PC(P-18:0/20:4(5E,8Z,12Z,14Z)-OH(11R)); PC(P-18:0/20:4(5Z,7E,11Z,14Z)-OH(9)); PC(P-18:0/20:4(5Z,8Z,10E,14Z)-OH(12S)); PC(P-18:0/20:4(5Z,8Z,11Z,13E)+=O(15)); PC(P-18:0/20:4(5Z,8Z,11Z,13E)-OH(15S)); PC(P-18:0/20:4(5Z,8Z,11Z,14Z)-OH(16R)); PC(P-18:0/20:4(5Z,8Z,11Z,14Z)-OH(17)); PC(P-18:0/20:4(5Z,8Z,11Z,14Z)-OH(18R)); PC(P-18:0/20:4(5Z,8Z,11Z,14Z)-OH(19S)); PC(P-18:0/20:4(5Z,8Z,11Z,14Z)-OH(20)); PC(P-18:0/20:4(6E,8Z,11Z,13E)-2OH(5S,15S)); PC(P-18:0/20:4(6E,8Z,11Z,14Z)+=O(5)); PC(P-18:0/20:4(6E,8Z,11Z,14Z)-OH(5S)); PC(P-18:0/20:4(6Z,8E,10E,14Z)-2OH(5S,12R)); PC(P-18:0/20:4(7E,9E,11Z,13E)-3OH(5S,6R,15S)); PC(P-18:0/20:4(8Z,11Z,14Z,17Z)-2OH(5S,6R)); PC(P-18:0/20:5(5Z,8Z,10E,14Z,17Z)-OH(12)); PC(P-18:0/20:5(5Z,8Z,11Z,14Z,16E)-OH(18)); PC(P-18:0/20:5(5Z,8Z,11Z,14Z,16E)-OH(18R)); PC(P-18:0/20:5(6E,8Z,11Z,14Z,17Z)-OH(5)); PC(P-18:0/20:5(7Z,9Z,11E,13E,17Z)-3OH(5,6,15)); PC(P-18:0/22:5(4Z,7Z,10Z,13Z,19Z)-O(16,17)); PC(P-18:0/22:6(4Z,7Z,10Z,12E,16Z,19Z)-OH(14)); PC(P-18:0/22:6(4Z,7Z,10Z,13E,15E,19Z)-OH(17)); PC(P-18:0/22:6(4Z,7Z,11E,13Z,15E,19Z)-2OH(10S,17)); PC(P-18:0/22:6(4Z,8Z,10Z,13Z,16Z,19Z)-OH(7)); PC(P-18:0/22:6(5Z,7Z,10Z,13Z,16Z,19Z)-OH(4)); PC(P-18:0/22:6(5Z,8E,10Z,13Z,15E,19Z)-2OH(7S, 17S)); PC(P-18:0/5-iso PGF2VI); PC(P-18:0/6 keto-PGF1alpha); PC(P-18:0/LTE4); PC(P-18:0/PGD1); PC(P-18:0/PGD2); PC(P-18:0/PGE1); PC(P-18:0/PGE2); PC(P-18:0/PGF1alpha); PC(P-18:0/PGF2alpha); PC(P-18:0/PGJ2); PC(P-18:0/TXB2); PC(P-18:1(11Z)/18:1(12Z)-2OH(9,10)); PC(P-18:1(11Z)/18:1(12Z)-O(9S,10R)); PC(P-18:1(11Z)/18:1(9Z)-O(12,13)); PC(P-18:1(11Z)/18:2(10E,12Z)+=O(9)); PC(P-18:1(11Z)/18:2(9Z,11E)+=O(13)); PC(P-18:1(11Z)/18:3(10,12,15)-OH(9)); PC(P-18:1(11Z)/18:3(9,11,15)-OH(13)); PC(P-18:1(11Z)/20:3(5Z,11Z,14Z)-O(8,9)); PC(P-18:1(11Z)/20:3(5Z,8Z,11Z)-O(14R,15S)); PC(P-18:1(11Z)/20:3(5Z,8Z,14Z)-O(11S,12R)); PC(P-18:1(11Z)/20:3(6,8,11)-OH(5)); PC(P-18:1(11Z)/20:3(8Z,11Z,14Z)-2OH(5,6)); PC(P-18:1(11Z)/20:3(8Z,11Z,14Z)-O(5,6)); PC(P-18:1(11Z)/20:4(5E,8Z,12Z,14Z)-OH(11R)); PC(P-18:1(11Z)/20:4(5Z,7E,11Z,14Z)-OH(9)); PC(P-18:1(11Z)/20:4(5Z,8Z,10E,14Z)-OH(12S)); PC(P-18:1(11Z)/20:4(5Z,8Z,11Z,13E)+=O(15)); PC(P-18:1(11Z)/20:4(5Z,8Z,11Z,13E)-OH(15S)); PC(P-18:1(11Z)/20:4(5Z,8Z,11Z,14Z)-OH(16R)); PC(P-18:1(11Z)/20:4(5Z,8Z,11Z,14Z)-OH(17)); PC(P-18:1(11Z)/20:4(5Z,8Z,11Z,14Z)-OH(18R)); PC(P-18:1(11Z)/20:4(5Z,8Z,11Z,14Z)-OH(19S)); PC(P-18:1(11Z)/20:4(5Z,8Z,11Z,14Z)-OH(20)); PC(P-18:1(11Z)/20:4(6E,8Z,11Z,13E)-2OH(5S,15S)); PC(P-18:1(11Z)/20:4(6E,8Z,11Z,14Z)+=O(5)); PC(P-18:1(11Z)/20:4(6E,8Z,11Z,14Z)-OH(5S)); PC(P-18:1(11Z)/20:4(6Z,8E,10E,14Z)-2OH(5S,12R)); PC(P-18:1(11Z)/20:4(7E,9E,11Z,13E)-3OH(5S,6R,15S)); PC(P-18:1(11Z)/20:4(8Z,11Z,14Z,17Z)-2OH(5S,6R)); PC(P-18:1(11Z)/20:5(5Z,8Z,10E,14Z,17Z)-OH(12)); PC(P-18:1(11Z)/20:5(5Z,8Z,11Z,14Z,16E)-OH(18)); PC(P-18:1(11Z)/20:5(5Z,8Z,11Z,14Z,16E)-OH(18R)); PC(P-18:1(11Z)/20:5(6E,8Z,11Z,14Z,17Z)-OH(5)); PC(P-18:1(11Z)/20:5(7Z,9Z,11E,13E,17Z)-3OH(5,6,15)); PC(P-18:1(11Z)/22:5(4Z,7Z,10Z,13Z,19Z)-O(16,17)); PC(P-18:1(11Z)/22:6(4Z,7Z,10Z,12E,16Z,19Z)-OH(14)); PC(P-18:1(11Z)/22:6(4Z,7Z,10Z,13E,15E,19Z)-OH(17)); PC(P-18:1(11Z)/22:6(4Z,7Z,11E,13Z,15E,19Z)-2OH(10S,17)); PC(P-18:1(11Z)/22:6(4Z,8Z,10Z,13Z,16Z,19Z)-OH(7)); PC(P-18:1(11Z)/22:6(5Z,7Z,10Z,13Z,16Z,19Z)-OH(4)); PC(P-18:1(11Z)/22:6(5Z,8E,10Z,13Z,15E,19Z)-2OH(7S, 17S)); PC(P-18:1(11Z)/5-iso PGF2VI); PC(P-18:1(11Z)/6 keto-PGF1alpha); PC(P-18:1(11Z)/LTE4); PC(P-18:1(11Z)/PGD1); PC(P-18:1(11Z)/PGD2); PC(P-18:1(11Z)/PGE1); PC(P-18:1(11Z)/PGE2); PC(P-18:1(11Z)/PGF1alpha); PC(P-18:1(11Z)/PGF2alpha); PC(P-18:1(11Z)/PGJ2); PC(P-18:1(11Z)/TXB2); PC(P-18:1(9Z)/18:1(12Z)-2OH(9,10)); PC(P-18:1(9Z)/18:1(12Z)-O(9S,10R)); PC(P-18:1(9Z)/18:1(9Z)-O(12,13)); PC(P-18:1(9Z)/18:2(10E,12Z)+=O(9)); PC(P-18:1(9Z)/18:2(9Z,11E)+=O(13)); PC(P-18:1(9Z)/18:3(10,12,15)-OH(9)); PC(P-18:1(9Z)/18:3(9,11,15)-OH(13)); PC(P-18:1(9Z)/20:3(5Z,11Z,14Z)-O(8,9)); PC(P-18:1(9Z)/20:3(5Z,8Z,11Z)-O(14R,15S)); PC(P-18:1(9Z)/20:3(5Z,8Z,14Z)-O(11S,12R)); PC(P-18:1(9Z)/20:3(6,8,11)-OH(5)); PC(P-18:1(9Z)/20:3(8Z,11Z,14Z)-2OH(5,6)); PC(P-18:1(9Z)/20:3(8Z,11Z,14Z)-O(5,6)); PC(P-18:1(9Z)/20:4(5E,8Z,12Z,14Z)-OH(11R)); PC(P-18:1(9Z)/20:4(5Z,7E,11Z,14Z)-OH(9)); PC(P-18:1(9Z)/20:4(5Z,8Z,10E,14Z)-OH(12S)); PC(P-18:1(9Z)/20:4(5Z,8Z,11Z,13E)+=O(15)); PC(P-18:1(9Z)/20:4(5Z,8Z,11Z,13E)-OH(15S)); PC(P-18:1(9Z)/20:4(5Z,8Z,11Z,14Z)-OH(16R)); PC(P-18:1(9Z)/20:4(5Z,8Z,11Z,14Z)-OH(17)); PC(P-18:1(9Z)/20:4(5Z,8Z,11Z,14Z)-OH(18R)); PC(P-18:1(9Z)/20:4(5Z,8Z,11Z,14Z)-OH(19S)); PC(P-18:1(9Z)/20:4(5Z,8Z,11Z,14Z)-OH(20)); PC(P-18:1(9Z)/20:4(6E,8Z,11Z,13E)-2OH(5S,15S)); PC(P-18:1(9Z)/20:4(6E,8Z,11Z,14Z)+=O(5)); PC(P-18:1(9Z)/20:4(6E,8Z,11Z,14Z)-OH(5S)); PC(P-18:1(9Z)/20:4(6Z,8E,10E,14Z)-2OH(5S,12R)); PC(P-18:1(9Z)/20:4(7E,9E,11Z,13E)-3OH(5S,6R,15S)); PC(P-18:1(9Z)/20:4(8Z,11Z,14Z,17Z)-2OH(5S,6R)); PC(P-18:1(9Z)/20:5(5Z,8Z,10E,14Z,17Z)-OH(12)); PC(P-18:1(9Z)/20:5(5Z,8Z,11Z,14Z,16E)-OH(18)); PC(P-18:1(9Z)/20:5(5Z,8Z,11Z,14Z,16E)-OH(18R)); PC(P-18:1(9Z)/20:5(6E,8Z,11Z,14Z,17Z)-OH(5)); PC(P-18:1(9Z)/20:5(7Z,9Z,11E,13E,17Z)-3OH(5,6,15)); PC(P-18:1(9Z)/22:5(4Z,7Z,10Z,13Z,19Z)-O(16,17)); PC(P-18:1(9Z)/22:6(4Z,7Z,10Z,12E,16Z,19Z)-OH(14)); PC(P-18:1(9Z)/22:6(4Z,7Z,10Z,13E,15E,19Z)-OH(17)); PC(P-18:1(9Z)/22:6(4Z,7Z,11E,13Z,15E,19Z)-2OH(10S,17)); PC(P-18:1(9Z)/22:6(4Z,8Z,10Z,13Z,16Z,19Z)-OH(7)); PC(P-18:1(9Z)/22:6(5Z,7Z,10Z,13Z,16Z,19Z)-OH(4)); PC(P-18:1(9Z)/22:6(5Z,8E,10Z,13Z,15E,19Z)-2OH(7S, 17S)); PC(P-18:1(9Z)/5-iso PGF2VI); PC(P-18:1(9Z)/6 keto-PGF1alpha); PC(P-18:1(9Z)/LTE4); PC(P-18:1(9Z)/PGD1); PC(P-18:1(9Z)/PGD2); PC(P-18:1(9Z)/PGE1); PC(P-18:1(9Z)/PGE2); PC(P-18:1(9Z)/PGF1alpha); PC(P-18:1(9Z)/PGF2alpha); PC(P-18:1(9Z)/PGJ2); PC(P-18:1(9Z)/TXB2); PC(PGD1/14:0); PC(PGD1/14:1(9Z)); PC(PGD1/16:0); PC(PGD1/16:1(9Z)); PC(PGD1/17:0); PC(PGD1/18:0); PC(PGD1/18:1(11Z)); PC(PGD1/18:1(9Z)); PC(PGD1/18:2(9Z,12Z)); PC(PGD1/18:3(6Z,9Z,12Z)); PC(PGD1/18:3(9Z,12Z,15Z)); PC(PGD1/18:4(6Z,9Z,12Z,15Z)); PC(PGD1/20:0); PC(PGD1/20:1(11Z)); PC(PGD1/20:2(11Z,14Z)); PC(PGD1/20:3(5Z,8Z,11Z)); PC(PGD1/20:3(8Z,11Z,14Z)); PC(PGD1/20:4(5Z,8Z,11Z,14Z)); PC(PGD1/20:4(8Z,11Z,14Z,17Z)); PC(PGD1/20:5(5Z,8Z,11Z,14Z,17Z)); PC(PGD1/22:0); PC(PGD1/22:1(13Z)); PC(PGD1/22:2(13Z,16Z)); PC(PGD1/22:3(10Z,13Z,16Z)); PC(PGD1/22:4(7Z,10Z,13Z,16Z)); PC(PGD1/22:5(4Z,7Z,10Z,13Z,16Z)); PC(PGD1/22:5(7Z,10Z,13Z,16Z,19Z)); PC(PGD1/22:6(4Z,7Z,10Z,13Z,16Z,19Z)); PC(PGD1/24:0); PC(PGD1/24:1(15Z)); PC(PGD1/2:0); PC(PGD1/DiMe(11,3)); PC(PGD1/DiMe(11,5)); PC(PGD1/DiMe(13,5)); PC(PGD1/DiMe(9,3)); PC(PGD1/DiMe(9,5)); PC(PGD1/P-16:0); PC(PGD1/P-18:0); PC(PGD1/P-18:1(11Z)); PC(PGD1/P-18:1(9Z)); PC(PGD2/14:0); PC(PGD2/14:1(9Z)); PC(PGD2/15:0); PC(PGD2/16:0); PC(PGD2/16:1(9Z)); PC(PGD2/17:0); PC(PGD2/18:0); PC(PGD2/18:1(11Z)); PC(PGD2/18:1(9Z)); PC(PGD2/18:2(9Z,12Z)); PC(PGD2/18:3(6Z,9Z,12Z)); PC(PGD2/18:3(9Z,12Z,15Z)); PC(PGD2/18:4(6Z,9Z,12Z,15Z)); PC(PGD2/20:0); PC(PGD2/20:1(11Z)); PC(PGD2/20:2(11Z,14Z)); PC(PGD2/20:3(5Z,8Z,11Z)); PC(PGD2/20:3(8Z,11Z,14Z)); PC(PGD2/20:4(5Z,8Z,11Z,14Z)); PC(PGD2/20:4(8Z,11Z,14Z,17Z)); PC(PGD2/20:5(5Z,8Z,11Z,14Z,17Z)); PC(PGD2/22:0); PC(PGD2/22:1(13Z)); PC(PGD2/22:2(13Z,16Z)); PC(PGD2/22:3(10Z,13Z,16Z)); PC(PGD2/22:4(7Z,10Z,13Z,16Z)); PC(PGD2/22:5(4Z,7Z,10Z,13Z,16Z)); PC(PGD2/22:5(7Z,10Z,13Z,16Z,19Z)); PC(PGD2/22:6(4Z,7Z,10Z,13Z,16Z,19Z)); PC(PGD2/24:0); PC(PGD2/24:1(15Z)); PC(PGD2/2:0); PC(PGD2/DiMe(11,3)); PC(PGD2/DiMe(11,5)); PC(PGD2/DiMe(13,5)); PC(PGD2/DiMe(9,3)); PC(PGD2/DiMe(9,5)); PC(PGD2/P-16:0); PC(PGD2/P-18:0); PC(PGD2/P-18:1(11Z)); PC(PGD2/P-18:1(9Z)); PC(PGE1/14:0); PC(PGE1/14:1(9Z)); PC(PGE1/15:0); PC(PGE1/16:0); PC(PGE1/16:1(9Z)); PC(PGE1/17:0); PC(PGE1/18:0); PC(PGE1/18:1(11Z)); PC(PGE1/18:1(9Z)); PC(PGE1/18:2(9Z,12Z)); PC(PGE1/18:3(6Z,9Z,12Z)); PC(PGE1/18:3(9Z,12Z,15Z)); PC(PGE1/18:4(6Z,9Z,12Z,15Z)); PC(PGE1/20:0); PC(PGE1/20:1(11Z)); PC(PGE1/20:2(11Z,14Z)); PC(PGE1/20:3(5Z,8Z,11Z)); PC(PGE1/20:3(8Z,11Z,14Z)); PC(PGE1/20:4(5Z,8Z,11Z,14Z)); PC(PGE1/20:4(8Z,11Z,14Z,17Z)); PC(PGE1/20:5(5Z,8Z,11Z,14Z,17Z)); PC(PGE1/22:0); PC(PGE1/22:1(13Z)); PC(PGE1/22:2(13Z,16Z)); PC(PGE1/22:3(10Z,13Z,16Z)); PC(PGE1/22:4(7Z,10Z,13Z,16Z)); PC(PGE1/22:5(4Z,7Z,10Z,13Z,16Z)); PC(PGE1/22:5(7Z,10Z,13Z,16Z,19Z)); PC(PGE1/22:6(4Z,7Z,10Z,13Z,16Z,19Z)); PC(PGE1/24:0); PC(PGE1/24:1(15Z)); PC(PGE1/2:0); PC(PGE1/DiMe(11,3)); PC(PGE1/DiMe(11,5)); PC(PGE1/DiMe(13,5)); PC(PGE1/DiMe(9,3)); PC(PGE1/DiMe(9,5)); PC(PGE1/P-16:0); PC(PGE1/P-18:0); PC(PGE1/P-18:1(11Z)); PC(PGE1/P-18:1(9Z)); PC(PGE2/14:0); PC(PGE2/14:1(9Z)); PC(PGE2/15:0); PC(PGE2/16:0); PC(PGE2/16:1(9Z)); PC(PGE2/17:0); PC(PGE2/18:0); PC(PGE2/18:1(11Z)); PC(PGE2/18:1(9Z)); PC(PGE2/18:2(9Z,12Z)); PC(PGE2/18:3(6Z,9Z,12Z)); PC(PGE2/18:3(9Z,12Z,15Z)); PC(PGE2/18:4(6Z,9Z,12Z,15Z)); PC(PGE2/20:0); PC(PGE2/20:1(11Z)); PC(PGE2/20:2(11Z,14Z)); PC(PGE2/20:3(5Z,8Z,11Z)); PC(PGE2/20:3(8Z,11Z,14Z)); PC(PGE2/20:4(5Z,8Z,11Z,14Z)); PC(PGE2/20:4(8Z,11Z,14Z,17Z)); PC(PGE2/20:5(5Z,8Z,11Z,14Z,17Z)); PC(PGE2/22:0); PC(PGE2/22:1(13Z)); PC(PGE2/22:2(13Z,16Z)); PC(PGE2/22:3(10Z,13Z,16Z)); PC(PGE2/22:4(7Z,10Z,13Z,16Z)); PC(PGE2/22:5(4Z,7Z,10Z,13Z,16Z)); PC(PGE2/22:5(7Z,10Z,13Z,16Z,19Z)); PC(PGE2/22:6(4Z,7Z,10Z,13Z,16Z,19Z)); PC(PGE2/24:0); PC(PGE2/24:1(15Z)); PC(PGE2/2:0); PC(PGE2/DiMe(11,3)); PC(PGE2/DiMe(11,5)); PC(PGE2/DiMe(13,5)); PC(PGE2/DiMe(9,3)); PC(PGE2/DiMe(9,5)); PC(PGE2/P-16:0); PC(PGE2/P-18:0); PC(PGE2/P-18:1(11Z)); PC(PGE2/P-18:1(9Z)); PC(PGF1alpha/14:0); PC(PGF1alpha/14:1(9Z)); PC(PGF1alpha/15:0); PC(PGF1alpha/16:0); PC(PGF1alpha/16:1(9Z)); PC(PGF1alpha/17:0); PC(PGF1alpha/18:0); PC(PGF1alpha/18:1(11Z)); PC(PGF1alpha/18:1(9Z)); PC(PGF1alpha/18:2(9Z,12Z)); PC(PGF1alpha/18:3(6Z,9Z,12Z)); PC(PGF1alpha/18:3(9Z,12Z,15Z)); PC(PGF1alpha/18:4(6Z,9Z,12Z,15Z)); PC(PGF1alpha/20:0); PC(PGF1alpha/20:1(11Z)); PC(PGF1alpha/20:2(11Z,14Z)); PC(PGF1alpha/20:3(5Z,8Z,11Z)); PC(PGF1alpha/20:3(8Z,11Z,14Z)); PC(PGF1alpha/20:4(5Z,8Z,11Z,14Z)); PC(PGF1alpha/20:4(8Z,11Z,14Z,17Z)); PC(PGF1alpha/20:5(5Z,8Z,11Z,14Z,17Z)); PC(PGF1alpha/22:0); PC(PGF1alpha/22:1(13Z)); PC(PGF1alpha/22:2(13Z,16Z)); PC(PGF1alpha/22:3(10Z,13Z,16Z)); PC(PGF1alpha/22:4(7Z,10Z,13Z,16Z)); PC(PGF1alpha/22:5(4Z,7Z,10Z,13Z,16Z)); PC(PGF1alpha/22:5(7Z,10Z,13Z,16Z,19Z)); PC(PGF1alpha/22:6(4Z,7Z,10Z,13Z,16Z,19Z)); PC(PGF1alpha/24:0); PC(PGF1alpha/24:1(15Z)); PC(PGF1alpha/2:0); PC(PGF1alpha/DiMe(11,3)); PC(PGF1alpha/DiMe(11,5)); PC(PGF1alpha/DiMe(13,5)); PC(PGF1alpha/DiMe(9,3)); PC(PGF1alpha/DiMe(9,5)); PC(PGF1alpha/P-16:0); PC(PGF1alpha/P-18:0); PC(PGF1alpha/P-18:1(11Z)); PC(PGF1alpha/P-18:1(9Z)); PC(PGF2alpha/14:0); PC(PGF2alpha/14:1(9Z)); PC(PGF2alpha/15:0); PC(PGF2alpha/16:0); PC(PGF2alpha/16:1(9Z)); PC(PGF2alpha/17:0); PC(PGF2alpha/18:0); PC(PGF2alpha/18:1(11Z)); PC(PGF2alpha/18:1(9Z)); PC(PGF2alpha/18:2(9Z,12Z)); PC(PGF2alpha/18:3(6Z,9Z,12Z)); PC(PGF2alpha/18:3(9Z,12Z,15Z)); PC(PGF2alpha/18:4(6Z,9Z,12Z,15Z)); PC(PGF2alpha/20:0); PC(PGF2alpha/20:1(11Z)); PC(PGF2alpha/20:2(11Z,14Z)); PC(PGF2alpha/20:3(5Z,8Z,11Z)); PC(PGF2alpha/20:3(8Z,11Z,14Z)); PC(PGF2alpha/20:4(5Z,8Z,11Z,14Z)); PC(PGF2alpha/20:4(8Z,11Z,14Z,17Z)); PC(PGF2alpha/20:5(5Z,8Z,11Z,14Z,17Z)); PC(PGF2alpha/22:0); PC(PGF2alpha/22:1(13Z)); PC(PGF2alpha/22:2(13Z,16Z)); PC(PGF2alpha/22:3(10Z,13Z,16Z)); PC(PGF2alpha/22:4(7Z,10Z,13Z,16Z)); PC(PGF2alpha/22:5(4Z,7Z,10Z,13Z,16Z)); PC(PGF2alpha/22:5(7Z,10Z,13Z,16Z,19Z)); PC(PGF2alpha/22:6(4Z,7Z,10Z,13Z,16Z,19Z)); PC(PGF2alpha/24:0); PC(PGF2alpha/24:1(15Z)); PC(PGF2alpha/2:0); PC(PGF2alpha/DiMe(11,3)); PC(PGF2alpha/DiMe(11,5)); PC(PGF2alpha/DiMe(13,5)); PC(PGF2alpha/DiMe(9,3)); PC(PGF2alpha/DiMe(9,5)); PC(PGF2alpha/P-16:0); PC(PGF2alpha/P-18:0); PC(PGF2alpha/P-18:1(11Z)); PC(PGF2alpha/P-18:1(9Z)); PC(PGJ2/14:0); PC(PGJ2/14:1(9Z)); PC(PGJ2/15:0); PC(PGJ2/16:0); PC(PGJ2/16:1(9Z)); PC(PGJ2/17:0); PC(PGJ2/18:0); PC(PGJ2/18:1(11Z)); PC(PGJ2/18:1(9Z)); PC(PGJ2/18:2(9Z,12Z)); PC(PGJ2/18:3(6Z,9Z,12Z)); PC(PGJ2/18:3(9Z,12Z,15Z)); PC(PGJ2/18:4(6Z,9Z,12Z,15Z)); PC(PGJ2/20:0); PC(PGJ2/20:1(11Z)); PC(PGJ2/20:2(11Z,14Z)); PC(PGJ2/20:3(5Z,8Z,11Z)); PC(PGJ2/20:3(8Z,11Z,14Z)); PC(PGJ2/20:4(5Z,8Z,11Z,14Z)); PC(PGJ2/20:4(8Z,11Z,14Z,17Z)); PC(PGJ2/20:5(5Z,8Z,11Z,14Z,17Z)); PC(PGJ2/22:0); PC(PGJ2/22:1(13Z)); PC(PGJ2/22:2(13Z,16Z)); PC(PGJ2/22:3(10Z,13Z,16Z)); PC(PGJ2/22:4(7Z,10Z,13Z,16Z)); PC(PGJ2/22:5(4Z,7Z,10Z,13Z,16Z)); PC(PGJ2/22:5(7Z,10Z,13Z,16Z,19Z)); PC(PGJ2/22:6(4Z,7Z,10Z,13Z,16Z,19Z)); PC(PGJ2/24:0); PC(PGJ2/24:1(15Z)); PC(PGJ2/2:0); PC(PGJ2/DiMe(11,3)); PC(PGJ2/DiMe(11,5)); PC(PGJ2/DiMe(13,5)); PC(PGJ2/DiMe(9,3)); PC(PGJ2/DiMe(9,5)); PC(PGJ2/P-16:0); PC(PGJ2/P-18:0); PC(PGJ2/P-18:1(11Z)); PC(PGJ2/P-18:1(9Z)); PC(TXB2/14:0); PC(TXB2/14:1(9Z)); PC(TXB2/15:0); PC(TXB2/16:0); PC(TXB2/16:1(9Z)); PC(TXB2/17:0); PC(TXB2/18:0); PC(TXB2/18:1(11Z)); PC(TXB2/18:1(9Z)); PC(TXB2/18:2(9Z,12Z)); PC(TXB2/18:3(6Z,9Z,12Z)); PC(TXB2/18:3(9Z,12Z,15Z)); PC(TXB2/18:4(6Z,9Z,12Z,15Z)); PC(TXB2/20:0); PC(TXB2/20:1(11Z)); PC(TXB2/20:2(11Z,14Z)); PC(TXB2/20:3(5Z,8Z,11Z)); PC(TXB2/20:3(8Z,11Z,14Z)); PC(TXB2/20:4(5Z,8Z,11Z,14Z)); PC(TXB2/20:4(8Z,11Z,14Z,17Z)); PC(TXB2/20:5(5Z,8Z,11Z,14Z,17Z)); PC(TXB2/22:0); PC(TXB2/22:1(13Z)); PC(TXB2/22:2(13Z,16Z)); PC(TXB2/22:3(10Z,13Z,16Z)); PC(TXB2/22:4(7Z,10Z,13Z,16Z))